Exchange and demand reactions in Metamycoplasma hominis
Subsystem of 2098.79 (emmamglass/Bacterial_Pathogens_GENRE_Database), a genome-scale metabolic model of Metamycoplasma hominis. It holds 45 reactions.

Boundary reactions, extracellular, both ways: Fe2+; Mg; 5-10-Methylenetetrahydrofolate; Episterol; Cl-; Ca2+; Co3+; 3MOP; L-met-L-ala; Na+; FADH2; hexacosanoate; K+; Glycerophosphoglycerol; TPP; L-Histidine; Dethiobiotin; Mn2+; H+; Sulfite; methymenaquinol 7; Phosphate; L-Alanine; L-Arginine; L-Asparagine; L-Aspartate; L-Cysteine; L-Glutamine; L-Glutamate; Glycine; L-Isoleucine; L-Leucine; L-Lysine; L-Methionine; L-Phenylalanine; L-Proline; L-Serine; L-Threonine; L-Tryptophan; L-Tyrosine; L-Valine; D-Glucose; Co2+; Squalene 2,3-oxide.

Boundary reactions, cytosol, leaves the system: Biomass.